Caprolactam degradation - Diaphorobacter sp. JS3051
KEGG pathway dis00930
Organism: Diaphorobacter sp. JS3051 (Prokaryotes > Bacteria > Betaproteobacteria > Diaphorobacter)
Derived from the reference map by orthology, which does not show that the pathway is active here.
Only part of this genome's gene assignments is listed here.
Class: Metabolism > Xenobiotics biodegradation and metabolism

## Reactions
epsilon-Caprolactone => 6-Hydroxyhexanoic acid. epsilon-Caprolactone + H2O <=> 6-Hydroxyhexanoic acid (R03751, EC 3.1.1.83). Catalysed by epsilon-lactone hydrolase: I3K84_12425.
